Pentose phosphate pathway in Staphylococcus aureus subsp aureus ATCC 51811
Subsystem of AGORA2 Staphylococcus aureus subsp aureus ATCC 51811, a genome-scale metabolic model of Staphylococcus aureus subsp aureus ATCC 51811, version 2.01. It holds 20 reactions and 19 genes.

reaction | equation | compartment | EC | gene rule | PMID
Deoxyribokinase | ATP + 2-deoxy-D-ribose -> 2-deoxy-D-ribose 5-phosphate(2-) + ADP + H+ | cytosol | 2.7.1.15 | HMPREF0782_RS11450 | -
2-Deoxy-D-ribose-5-phosphate acetaldehyde-lyase | 2-deoxy-D-ribose 5-phosphate(2-) <-> Acetaldehyde + Glyceraldehyde 3-phosphate | cytosol | 4.1.2.4 | HMPREF0782_RS15350 or HMPREF0782_RS12105 | -
Transaldolase | Glyceraldehyde 3-phosphate + Sedoheptulose 7-phosphate <-> D-Erythrose 4-phosphate + D-Fructose 6-phosphate | cytosol | 2.2.1.2 | 762962.3.209_41.peg | -
Sedoheptulose 1,7-bisphosphate D-glyceraldehyde-3-phosphate-lyase | Sedoheptulose 1,7-bisphosphate <-> Dihydroxyacetone phosphate + D-Erythrose 4-phosphate | cytosol | 4.1.2.13 | HMPREF0782_RS15410 or HMPREF0782_RS13065 | -
Transketolase | D-Erythrose 4-phosphate + D-xylulose 5-phosphate(2-) <-> D-Fructose 6-phosphate + Glyceraldehyde 3-phosphate | cytosol | 2.2.1.1 | 762962.3.706_42.peg | -
Transketolase | alpha-D-Ribose 5-phosphate + D-xylulose 5-phosphate(2-) <-> Glyceraldehyde 3-phosphate + Sedoheptulose 7-phosphate | cytosol | 2.2.1.1 | 762962.3.706_42.peg | -
ATPSedoheptulose 7-phosphate 1-phosphotransferase | ATP + Sedoheptulose 7-phosphate -> ADP + H+ + Sedoheptulose 1,7-bisphosphate | cytosol | 2.7.1.11 | HMPREF0782_RS04930 | -
2-Deoxy-D-Ribose 1-Phosphate 1, 5-Phosphomutase Ec:5.4.2.7 | 2-Deoxy-D-ribose 1-phosphate <-> 2-deoxy-D-ribose 5-phosphate(2-) | cytosol | 5.4.2.7 | HMPREF0782_RS12100 | -
glucose 6-phosphate dehydrogenase | D-Glucose 6-phosphate + NADP+ -> 6-phospho-D-glucono-1,5-lactone + H+ + NADPH | cytosol | - | HMPREF0782_RS05815 | -
6-Phosphogluconolactonase | 6-phospho-D-glucono-1,5-lactone + H2O -> 6-Phospho-D-gluconate + H+ | cytosol | 3.1.1.31 | 762962.3.2513_32.peg | -
Phosphogluconate Dehydrogenase | 6-Phospho-D-gluconate + NADP+ -> CO2 + NADPH + D-ribulose 5-phosphate(2-) | cytosol | 1.1.1.351, 1.1.1.44 | 762962.3.475_18.peg | -
Ribulose 5-Phosphate 3-Epimerase | D-ribulose 5-phosphate(2-) <-> D-xylulose 5-phosphate(2-) | cytosol | 5.1.3.1 | HMPREF0782_RS07490 | -
Ribose-5-Phosphate Isomerase | alpha-D-Ribose 5-phosphate <-> D-ribulose 5-phosphate(2-) | cytosol | 5.3.1.6 | HMPREF0782_RS14390 | -
gluconokinase | ATP + D-gluconate -> 6-Phospho-D-gluconate + ADP + H+ | cytosol | 2.7.1.12 | HMPREF0782_RS13565 | -
Phosphopentomutase | alpha-D-Ribose 1-phosphate <-> alpha-D-Ribose 5-phosphate | cytosol | 5.4.2.-, 5.4.2.2, 5.4.2.7 | HMPREF0782_RS12100 | -
Phosphoribosylpyrophosphate Synthetase | ATP + alpha-D-Ribose 5-phosphate <-> AMP + H+ + 5-Phospho-alpha-D-ribose 1-diphosphate | cytosol | 2.7.6.1 | HMPREF0782_RS16745 | -
Ribokinase | ATP + D-ribose -> ADP + H+ + alpha-D-Ribose 5-phosphate | cytosol | 2.7.1.15 | HMPREF0782_RS11450 | -
D-Ribulokinase | ATP + D-ribulose -> ADP + H+ + D-ribulose 5-phosphate(2-) | cytosol | 2.7.1.47 | HMPREF0782_RS10340 | -
L-ribulokinase (L-ribulose) | ATP + L-Ribulose -> ADP + H+ + L-Ribulose 5-phosphate | cytosol | 2.7.1.16 | HMPREF0782_RS10340 | -
Xylitol Dehydrogenase (D-Xyulose-Forming) | NAD+ + xylitol <-> H+ + NADH + D-xylulose | cytosol | 1.1.1.9 | HMPREF0782_RS11510 or HMPREF0782_RS11535 | -